Glycerophospholipid metabolism in Corynebacterium diphtheriae
Subsystem of 1717.498 (emmamglass/Bacterial_Pathogens_GENRE_Database), a genome-scale metabolic model of Corynebacterium diphtheriae. It holds 12 reactions and 9 genes.
The model file names no subsystems; reactions are grouped by the subsystem or pathway that their identifiers have in BiGG, VMH, KEGG or MetaCyc, so a group may be only a fragment of its pathway.
The model names genes by KEGG entries, such as jaj:EKL02_12380. These are probably homologs, not this organism's own genes.

reaction | equation | compartment | EC | gene rule | PMID
rxn05963_c: Phosphatidylcholine phosphatidohydrolase | Lecithin + H2O <=> H+ + Choline + 1,2-diacyl-sn-glycerol 3-phosphate | cytosol | 3.1.4.4 | jaj:EKL02_12380 | -
rxn06043_c: CTP:phosphatidate cytidyltransferase | 1,2-diacyl-sn-glycerol 3-phosphate + CTP <=> CDP-diacylglycerol + PPi | cytosol | 2.7.7.41 | cdh:CDB402_1413 | -
rxn06045_c: CDPdiacylglycerol:sn-glycerol-3-phosphate 3-phosphatidyltransferase | Glycerol-3-phosphate + CDP-diacylglycerol <=> Phosphatidylglycerophosphate + CMP + H+ | cytosol | 2.7.8.5 | cdi:DIP1458 or cdh:CDB402_1297 | -
rxn06086_c: Phosphatidylethanolamine phosphatidohydrolase | Phosphatidylethanolamine + H2O <=> H+ + Aminoethanol + 1,2-diacyl-sn-glycerol 3-phosphate | cytosol | 3.1.4.4 | jaj:EKL02_12380 | -
rxn06090_c: Phsophatidyl-L-serine carboxy-lyase | ps_BS + H+ <=> CO2 + Phosphatidylethanolamine | cytosol | 4.1.1.65 | lst:LSS_02669 | -
rxn07267_c: cardiolipin synthase | 2 Phosphatidylglycerol <=> Cardiolipin + Glycerol | cytosol | 2.7.8.- | cde:CDHC02_1950 | -
rxn29959_c: Glycerophosphodiester phosphodiesterase (Glycerophosphoethanolamine) | Glycerophosphoethanolamine + H2O => H+ + Glycerol-3-phosphate + Aminoethanol | cytosol | 3.1.4.2, 3.1.4.46 | cds:CDC7B_2228 | -
rxn28327_c: RXN-6841 | FAD + Glycerol-3-phosphate <=> Glycerone-phosphate + FADH2 | cytosol | 1.1.5.3, 1.1.99.5 | cdz:CD31A_2263 | -
rxn37873_c: 1.1.1.8-RXN | NAD + Glycerol-3-phosphate <=> NADH + H+ + Glycerone-phosphate | cytosol | 1.1.1.8, 1.1.1.94 | cdw:CDPW8_1108 | -
rxn31786_c: Glycerol-3-Phosphate Dehydrogenase (Nad(P)+)-(Nadp) | NADP + Glycerol-3-phosphate <=> NADPH + H+ + Glycerone-phosphate | cytosol | 1.1.1.94 | cdw:CDPW8_1108 | -
rxn00621_c: CTP:sn-glycerol-3-phosphate cytidylyltransferase | CTP + Glycerol-3-phosphate <=> PPi + CDPglycerol | cytosol | 2.7.7.39 | - | -
rxn33398_c: Sn-Glycero-3-Phosphocholine Glycerophosphohydrolase | Glycerophosphocholine + H2O => H+ + Glycerol-3-phosphate + Choline | cytosol | 3.1.4.2, 3.1.4.46 | cds:CDC7B_2228 | -